Transport in an organism or community that the file does not name
Subsystem of Mycoplasmoidaceae_MAG_02__testmultiplegenomes_RAST_fbamodel_SEED_model (TheMEMOLab/SalmonMicrobialGenomeAtlas_SMGA), a genome-scale metabolic model of an organism or community that the file does not name. It holds 109 reactions and 18 genes.
The model file names no subsystems; reactions are grouped by the subsystem or pathway that their identifiers have in BiGG, VMH, KEGG or MetaCyc, so a group may be only a fragment of its pathway.

1. phosphate transporting ATPase, EC 3.6.3.27, 3.A.1.7.-, 7.3.2.1
   H2O [cytosol_0] + ATP [cytosol_0] + Phosphate [extracellular_0] → ADP [cytosol_0] + 2 Phosphate [cytosol_0] + H+ [cytosol_0]
   Genes: (Mycoplasmoidaceae_MAG_02__testmultiplegenomes.RAST.CDS.724 and Mycoplasmoidaceae_MAG_02__testmultiplegenomes.RAST.CDS.724) or Mycoplasmoidaceae_MAG_02__testmultiplegenomes.RAST.CDS.215

2. D glucose transport via PEP Pyr PTS
   D-Glucose [extracellular_0] + Phosphoenolpyruvate [cytosol_0] → Pyruvate [cytosol_0] + D-glucose-6-phosphate [cytosol_0]
   Genes: Mycoplasmoidaceae_MAG_02__testmultiplegenomes.RAST.CDS.279 or Mycoplasmoidaceae_MAG_02__testmultiplegenomes.RAST.CDS.280 or Mycoplasmoidaceae_MAG_02__testmultiplegenomes.RAST.CDS.278 or Mycoplasmoidaceae_MAG_02__testmultiplegenomes.RAST.CDS.281

3. salicin transport via PEP:Pyr PTS
   Phosphoenolpyruvate [cytosol_0] + Salicin [extracellular_0] ⇌ Pyruvate [cytosol_0] + Salicin-6P [cytosol_0]
   Genes: Mycoplasmoidaceae_MAG_02__testmultiplegenomes.RAST.CDS.279 or Mycoplasmoidaceae_MAG_02__testmultiplegenomes.RAST.CDS.280 or Mycoplasmoidaceae_MAG_02__testmultiplegenomes.RAST.CDS.281 or Mycoplasmoidaceae_MAG_02__testmultiplegenomes.RAST.CDS.278

4. D-glucosamine transport via PEP:Pyr PTS
   Phosphoenolpyruvate [cytosol_0] + GLUM [extracellular_0] ⇌ Pyruvate [cytosol_0] + D-Glucosamine phosphate [cytosol_0]
   Genes: Mycoplasmoidaceae_MAG_02__testmultiplegenomes.RAST.CDS.281 or Mycoplasmoidaceae_MAG_02__testmultiplegenomes.RAST.CDS.278 or Mycoplasmoidaceae_MAG_02__testmultiplegenomes.RAST.CDS.280 or Mycoplasmoidaceae_MAG_02__testmultiplegenomes.RAST.CDS.279

5. D-fructose transport via PEP:Pyr PTS
   Phosphoenolpyruvate [cytosol_0] + D-Fructose [extracellular_0] ⇌ Pyruvate [cytosol_0] + D-fructose-1-phosphate [cytosol_0]
   Genes: Mycoplasmoidaceae_MAG_02__testmultiplegenomes.RAST.CDS.940 or (Mycoplasmoidaceae_MAG_02__testmultiplegenomes.RAST.CDS.278 or Mycoplasmoidaceae_MAG_02__testmultiplegenomes.RAST.CDS.281 or Mycoplasmoidaceae_MAG_02__testmultiplegenomes.RAST.CDS.280 or Mycoplasmoidaceae_MAG_02__testmultiplegenomes.RAST.CDS.279) or Mycoplasmoidaceae_MAG_02__testmultiplegenomes.RAST.CDS.940 or Mycoplasmoidaceae_MAG_02__testmultiplegenomes.RAST.CDS.940

6. mannitol transport via PEP:Pyr PTS
   Phosphoenolpyruvate [cytosol_0] + D-Mannitol [extracellular_0] ⇌ Pyruvate [cytosol_0] + D-mannitol-1-phosphate [cytosol_0]
   Genes: Mycoplasmoidaceae_MAG_02__testmultiplegenomes.RAST.CDS.280 or Mycoplasmoidaceae_MAG_02__testmultiplegenomes.RAST.CDS.278 or Mycoplasmoidaceae_MAG_02__testmultiplegenomes.RAST.CDS.281 or Mycoplasmoidaceae_MAG_02__testmultiplegenomes.RAST.CDS.279

7. maltose transport via PEP:Pyr PTS
   Phosphoenolpyruvate [cytosol_0] + Maltose [extracellular_0] ⇌ Pyruvate [cytosol_0] + maltose-6-phosphate [cytosol_0]
   Genes: Mycoplasmoidaceae_MAG_02__testmultiplegenomes.RAST.CDS.278 or Mycoplasmoidaceae_MAG_02__testmultiplegenomes.RAST.CDS.281 or Mycoplasmoidaceae_MAG_02__testmultiplegenomes.RAST.CDS.280 or Mycoplasmoidaceae_MAG_02__testmultiplegenomes.RAST.CDS.279

8. sucrose transport via PEP:Pyr PTS
   Phosphoenolpyruvate [cytosol_0] + Sucrose [extracellular_0] ⇌ Pyruvate [cytosol_0] + 6-Phosphosucrose [cytosol_0]
   Genes: Mycoplasmoidaceae_MAG_02__testmultiplegenomes.RAST.CDS.280 or Mycoplasmoidaceae_MAG_02__testmultiplegenomes.RAST.CDS.281 or Mycoplasmoidaceae_MAG_02__testmultiplegenomes.RAST.CDS.278 or Mycoplasmoidaceae_MAG_02__testmultiplegenomes.RAST.CDS.279

9. Galactitol transport via PEP:Pyr PTS
   Phosphoenolpyruvate [cytosol_0] + Dulcose [extracellular_0] ⇌ Pyruvate [cytosol_0] + Galactitol 1-phosphate [cytosol_0]
   Genes: Mycoplasmoidaceae_MAG_02__testmultiplegenomes.RAST.CDS.279 or Mycoplasmoidaceae_MAG_02__testmultiplegenomes.RAST.CDS.281 or Mycoplasmoidaceae_MAG_02__testmultiplegenomes.RAST.CDS.278 or Mycoplasmoidaceae_MAG_02__testmultiplegenomes.RAST.CDS.280

10. N-Acetyl-D-glucosamine transport via PEP:Pyr PTS
   Phosphoenolpyruvate [cytosol_0] + N-Acetyl-D-glucosamine [extracellular_0] ⇌ Pyruvate [cytosol_0] + N-Acetyl-D-glucosamine 6-phosphate [cytosol_0]
   Genes: Mycoplasmoidaceae_MAG_02__testmultiplegenomes.RAST.CDS.281 or Mycoplasmoidaceae_MAG_02__testmultiplegenomes.RAST.CDS.278 or Mycoplasmoidaceae_MAG_02__testmultiplegenomes.RAST.CDS.280 or Mycoplasmoidaceae_MAG_02__testmultiplegenomes.RAST.CDS.279

11. arbutin transport via PEP:Pyr PTS
   Phosphoenolpyruvate [cytosol_0] + Ursin [extracellular_0] ⇌ Pyruvate [cytosol_0] + Arbutin-6P [cytosol_0]
   Genes: Mycoplasmoidaceae_MAG_02__testmultiplegenomes.RAST.CDS.279 or Mycoplasmoidaceae_MAG_02__testmultiplegenomes.RAST.CDS.278 or Mycoplasmoidaceae_MAG_02__testmultiplegenomes.RAST.CDS.281 or Mycoplasmoidaceae_MAG_02__testmultiplegenomes.RAST.CDS.280

12. D-sorbitol transport via PEP:Pyr PTS (periplasm)
   Phosphoenolpyruvate [cytosol_0] + Sorbitol [extracellular_0] ⇌ Pyruvate [cytosol_0] + Sorbitol 6-phosphate [cytosol_0]
   Genes: Mycoplasmoidaceae_MAG_02__testmultiplegenomes.RAST.CDS.279 or Mycoplasmoidaceae_MAG_02__testmultiplegenomes.RAST.CDS.280 or Mycoplasmoidaceae_MAG_02__testmultiplegenomes.RAST.CDS.278 or Mycoplasmoidaceae_MAG_02__testmultiplegenomes.RAST.CDS.281

13. D-mannose transport via PEP:Pyr PTS
   Phosphoenolpyruvate [cytosol_0] + D-Mannose [extracellular_0] ⇌ Pyruvate [cytosol_0] + D-mannose-6-phosphate [cytosol_0]
   Genes: Mycoplasmoidaceae_MAG_02__testmultiplegenomes.RAST.CDS.281 or Mycoplasmoidaceae_MAG_02__testmultiplegenomes.RAST.CDS.278 or Mycoplasmoidaceae_MAG_02__testmultiplegenomes.RAST.CDS.280 or Mycoplasmoidaceae_MAG_02__testmultiplegenomes.RAST.CDS.279

14. trehalose transport via PEP:Pyr PTS
   Phosphoenolpyruvate [cytosol_0] + TRHL [extracellular_0] ⇌ Pyruvate [cytosol_0] + Trehalose 6-phosphate [cytosol_0]
   Genes: Mycoplasmoidaceae_MAG_02__testmultiplegenomes.RAST.CDS.281 or Mycoplasmoidaceae_MAG_02__testmultiplegenomes.RAST.CDS.278 or Mycoplasmoidaceae_MAG_02__testmultiplegenomes.RAST.CDS.280 or Mycoplasmoidaceae_MAG_02__testmultiplegenomes.RAST.CDS.279

15. cellobiose transport via PEP:Pyr PTS
   Phosphoenolpyruvate [cytosol_0] + CELB [extracellular_0] ⇌ Pyruvate [cytosol_0] + cellobiose 6-phoshate [cytosol_0]
   Genes: Mycoplasmoidaceae_MAG_02__testmultiplegenomes.RAST.CDS.448 or Mycoplasmoidaceae_MAG_02__testmultiplegenomes.RAST.CDS.16 or (Mycoplasmoidaceae_MAG_02__testmultiplegenomes.RAST.CDS.17 or Mycoplasmoidaceae_MAG_02__testmultiplegenomes.RAST.CDS.266) or Mycoplasmoidaceae_MAG_02__testmultiplegenomes.RAST.CDS.447

16. O2 transport via diffusion
   O2 [extracellular_0] → O2 [cytosol_0]
   Genes: unknown gene

17. CO2 transporter via diffusion
   CO2 [extracellular_0] ⇌ CO2 [cytosol_0]
   Genes: unknown gene

18. Methane Transport
   Methane [extracellular_0] ⇌ Methane [cytosol_0]
   Genes: unknown gene

19. hydrogen transport via diffusion (extracellular to periplasm)
   H2 [cytosol_0] ⇌ H2 [extracellular_0]
   Genes: unknown gene

20. H2Ot5
   H2O [extracellular_0] ⇌ H2O [cytosol_0]
   Genes: unknown gene

21. acetate reversible transport via proton symport, EC 2.A.1.13.-
   H+ [cytosol_0] + Acetate [cytosol_0] → H+ [extracellular_0] + Acetate [extracellular_0]
   Genes: unknown gene

22. NADH dehydrogenase (ubiquinone-8 & 3.5 protons), EC 1.6.5.3
   Ubiquinone-8 [cytosol_0] + NADH [cytosol_0] + 4.5 H+ [cytosol_0] → Ubiquinol-8 [cytosol_0] + 3.5 H+ [extracellular_0] + NAD [cytosol_0]
   Genes: unknown gene

23. Lead (Pb+2) ABC transporter
   H2O [cytosol_0] + ATP [cytosol_0] + Pb [cytosol_0] → ADP [cytosol_0] + Phosphate [cytosol_0] + H+ [cytosol_0] + Pb [extracellular_0]
   Genes: Mycoplasmoidaceae_MAG_02__testmultiplegenomes.RAST.CDS.562

24. oligopeptide transporting ATPase, EC 3.6.3.23, 3.A.1.5.-
   H2O [cytosol_0] + ATP [cytosol_0] + L-alanylglycine [extracellular_0] → ADP [cytosol_0] + Phosphate [cytosol_0] + H+ [cytosol_0] + L-alanylglycine [cytosol_0]
   Genes: Mycoplasmoidaceae_MAG_02__testmultiplegenomes.RAST.CDS.251

25. Dipeptide transport via ABC system (ala-thr), EC 3.A.1.5.-
   H2O [cytosol_0] + ATP [cytosol_0] + ala-L-Thr-L [extracellular_0] → ADP [cytosol_0] + Phosphate [cytosol_0] + H+ [cytosol_0] + ala-L-Thr-L [cytosol_0]
   Genes: Mycoplasmoidaceae_MAG_02__testmultiplegenomes.RAST.CDS.251

26. Dipeptide transport via ABC system (ala-glu), EC 3.A.1.5.-
   H2O [cytosol_0] + ATP [cytosol_0] + ala-L-glu-L [extracellular_0] → ADP [cytosol_0] + Phosphate [cytosol_0] + H+ [cytosol_0] + ala-L-glu-L [cytosol_0]
   Genes: Mycoplasmoidaceae_MAG_02__testmultiplegenomes.RAST.CDS.251

27. Cadmium translocating P type ATPase, EC 3.6.3.3, 3.6.3.46, 3.A.3.-.-
   H2O [cytosol_0] + ATP [cytosol_0] + Cd2+ [cytosol_0] → ADP [cytosol_0] + Phosphate [cytosol_0] + H+ [cytosol_0] + Cd2+ [extracellular_0]
   Genes: Mycoplasmoidaceae_MAG_02__testmultiplegenomes.RAST.CDS.562

28. oligopeptide transporting ATPase, EC 3.6.3.23, 3.A.1.5.-
   H2O [cytosol_0] + ATP [cytosol_0] + Cys-Gly [extracellular_0] → ADP [cytosol_0] + Phosphate [cytosol_0] + H+ [cytosol_0] + Cys-Gly [cytosol_0]
   Genes: Mycoplasmoidaceae_MAG_02__testmultiplegenomes.RAST.CDS.251

29. oligopeptide transporting ATPase, EC 3.6.3.23, 3.A.1.5.-
   H2O [cytosol_0] + ATP [cytosol_0] + Gly-Met [extracellular_0] → ADP [cytosol_0] + Phosphate [cytosol_0] + H+ [cytosol_0] + Gly-Met [cytosol_0]
   Genes: Mycoplasmoidaceae_MAG_02__testmultiplegenomes.RAST.CDS.251

30. oligopeptide transporting ATPase, EC 3.6.3.23, 3.A.1.5.-
   H2O [cytosol_0] + ATP [cytosol_0] + ala-L-asp-L [extracellular_0] → ADP [cytosol_0] + Phosphate [cytosol_0] + H+ [cytosol_0] + ala-L-asp-L [cytosol_0]
   Genes: Mycoplasmoidaceae_MAG_02__testmultiplegenomes.RAST.CDS.251

31. Gly-Phe ABC transporters, EC 3.A.1.5.-
   H2O [cytosol_0] + ATP [cytosol_0] + Gly-Phe [extracellular_0] → ADP [cytosol_0] + Phosphate [cytosol_0] + H+ [cytosol_0] + Gly-Phe [cytosol_0]
   Genes: Mycoplasmoidaceae_MAG_02__testmultiplegenomes.RAST.CDS.251

32. Gly-Cys ABC transporters, EC 3.A.1.5.-
   H2O [cytosol_0] + ATP [cytosol_0] + Gly-Cys [extracellular_0] → ADP [cytosol_0] + Phosphate [cytosol_0] + H+ [cytosol_0] + Gly-Cys [cytosol_0]
   Genes: Mycoplasmoidaceae_MAG_02__testmultiplegenomes.RAST.CDS.485 or Mycoplasmoidaceae_MAG_02__testmultiplegenomes.RAST.CDS.251 or (Mycoplasmoidaceae_MAG_02__testmultiplegenomes.RAST.CDS.483 or Mycoplasmoidaceae_MAG_02__testmultiplegenomes.RAST.CDS.484)

33. putrescine transport via ABC system, EC 3.6.3.31
   H2O [cytosol_0] + ATP [cytosol_0] + Putrescine [extracellular_0] → ADP [cytosol_0] + Phosphate [cytosol_0] + H+ [cytosol_0] + Putrescine [cytosol_0]
   Genes: Mycoplasmoidaceae_MAG_02__testmultiplegenomes.RAST.CDS.840

34. Transport of putrescine extracellular
   Putrescine [extracellular_0] + H+ [extracellular_0] ⇌ H+ [cytosol_0] + Putrescine [cytosol_0]
   Genes: unknown gene

35. oligopeptide transporting ATPase, EC 3.6.3.23, 3.A.1.5.-
   H2O [cytosol_0] + ATP [cytosol_0] + Gly-Gln [extracellular_0] → ADP [cytosol_0] + Phosphate [cytosol_0] + H+ [cytosol_0] + Gly-Gln [cytosol_0]
   Genes: Mycoplasmoidaceae_MAG_02__testmultiplegenomes.RAST.CDS.251

36. Mg2 plus importing ATPase, EC 3.6.3.2, 7.2.2.m
   H2O [cytosol_0] + ATP [cytosol_0] + Mg [extracellular_0] → ADP [cytosol_0] + Phosphate [cytosol_0] + H+ [cytosol_0] + Mg [cytosol_0]
   Genes: unknown gene

37. Gly-Try ABC transporters, EC 3.A.1.5.-
   H2O [cytosol_0] + ATP [cytosol_0] + Gly-Tyr [extracellular_0] → ADP [cytosol_0] + Phosphate [cytosol_0] + H+ [cytosol_0] + Gly-Tyr [cytosol_0]
   Genes: Mycoplasmoidaceae_MAG_02__testmultiplegenomes.RAST.CDS.251

38. ATP phosphohydrolase ferric ion transporting, EC 3.6.3.30, 7.2.2.e
   H2O [cytosol_0] + ATP [cytosol_0] + fe3 [extracellular_0] → ADP [cytosol_0] + Phosphate [cytosol_0] + H+ [cytosol_0] + fe3 [cytosol_0]
   Genes: unknown gene

39. Mercury (Hg+2) ABC transporter (periplasm)
   H2O [cytosol_0] + ATP [cytosol_0] + Hg2+ [cytosol_0] → ADP [cytosol_0] + Phosphate [cytosol_0] + H+ [cytosol_0] + Hg2+ [extracellular_0]
   Genes: Mycoplasmoidaceae_MAG_02__testmultiplegenomes.RAST.CDS.562

40. oligopeptide transporting ATPase, EC 3.6.3.23, 3.A.1.5.-
   H2O [cytosol_0] + ATP [cytosol_0] + Ala-Leu [extracellular_0] → ADP [cytosol_0] + Phosphate [cytosol_0] + H+ [cytosol_0] + Ala-Leu [cytosol_0]
   Genes: Mycoplasmoidaceae_MAG_02__testmultiplegenomes.RAST.CDS.251

41. oligopeptide transporting ATPase, EC 3.6.3.23
   H2O [cytosol_0] + ATP [cytosol_0] + gly-asp-L [extracellular_0] → ADP [cytosol_0] + Phosphate [cytosol_0] + H+ [cytosol_0] + gly-asp-L [cytosol_0]
   Genes: Mycoplasmoidaceae_MAG_02__testmultiplegenomes.RAST.CDS.251

42. Dipeptide transport via ABC system (gly-pro-L), EC 3.A.1.5.-
   H2O [cytosol_0] + ATP [cytosol_0] + gly-pro-L [extracellular_0] → ADP [cytosol_0] + Phosphate [cytosol_0] + H+ [cytosol_0] + gly-pro-L [cytosol_0]
   Genes: Mycoplasmoidaceae_MAG_02__testmultiplegenomes.RAST.CDS.251

43. Gly-Leu ABC transporters, EC 3.A.1.5.-
   H2O [cytosol_0] + ATP [cytosol_0] + Gly-Leu [extracellular_0] → ADP [cytosol_0] + Phosphate [cytosol_0] + H+ [cytosol_0] + Gly-Leu [cytosol_0]
   Genes: Mycoplasmoidaceae_MAG_02__testmultiplegenomes.RAST.CDS.251

44. Dipeptide transport via ABC system (gly-glu)
   H2O [cytosol_0] + ATP [cytosol_0] + gly-glu-L [extracellular_0] → ADP [cytosol_0] + Phosphate [cytosol_0] + H+ [cytosol_0] + gly-glu-L [cytosol_0]
   Genes: Mycoplasmoidaceae_MAG_02__testmultiplegenomes.RAST.CDS.251

45. oligopeptide transporting ATPase, EC 3.6.3.23, 3.A.1.5.-
   H2O [cytosol_0] + ATP [cytosol_0] + Ala-Gln [extracellular_0] → ADP [cytosol_0] + Phosphate [cytosol_0] + H+ [cytosol_0] + Ala-Gln [cytosol_0]
   Genes: Mycoplasmoidaceae_MAG_02__testmultiplegenomes.RAST.CDS.251

46. Dipeptide transport via ABC system (met-ala), EC 3.A.1.5.-
   H2O [cytosol_0] + ATP [cytosol_0] + met-L-ala-L [extracellular_0] → ADP [cytosol_0] + Phosphate [cytosol_0] + H+ [cytosol_0] + met-L-ala-L [cytosol_0]
   Genes: Mycoplasmoidaceae_MAG_02__testmultiplegenomes.RAST.CDS.251

47. Dipeptide transport via ABC system (gly-asn), EC 3.A.1.5.-
   H2O [cytosol_0] + ATP [cytosol_0] + gly-asn-L [extracellular_0] → ADP [cytosol_0] + Phosphate [cytosol_0] + H+ [cytosol_0] + gly-asn-L [cytosol_0]
   Genes: Mycoplasmoidaceae_MAG_02__testmultiplegenomes.RAST.CDS.251

48. Methanol diffusion
   Methanol [extracellular_0] ⇌ Methanol [cytosol_0]
   Genes: unknown gene

49. oligopeptide transporting ATPase, EC 3.6.3.23, 3.A.1.5.-
   H2O [cytosol_0] + ATP [cytosol_0] + Ala-His [extracellular_0] → ADP [cytosol_0] + Phosphate [cytosol_0] + H+ [cytosol_0] + Ala-His [cytosol_0]
   Genes: Mycoplasmoidaceae_MAG_02__testmultiplegenomes.RAST.CDS.251

50. L-proline transport in via proton symport
   L-Proline [extracellular_0] + H+ [extracellular_0] ⇌ H+ [cytosol_0] + L-Proline [cytosol_0]
   Genes: unknown gene

51. GLUt2
   L-Glutamate [extracellular_0] + H+ [extracellular_0] ⇌ H+ [cytosol_0] + L-Glutamate [cytosol_0]
   Genes: unknown gene

52. Biotin uptake
   H+ [extracellular_0] + BIOT [extracellular_0] ⇌ BIOT [cytosol_0] + H+ [cytosol_0]
   Genes: unknown gene

53. ARGt2
   L-Arginine [extracellular_0] + H+ [extracellular_0] ⇌ L-Arginine [cytosol_0] + H+ [cytosol_0]
   Genes: unknown gene

54. riboflavin transport in via proton symport
   H+ [extracellular_0] + Riboflavin [extracellular_0] ⇌ H+ [cytosol_0] + Riboflavin [cytosol_0]
   Genes: unknown gene

55. Thiamine transporter
   H+ [extracellular_0] + Thiamin [extracellular_0] ⇌ H+ [cytosol_0] + Thiamin [cytosol_0]
   Genes: unknown gene

56. PHEt6, EC 2.A.3.1.-
   L-Phenylalanine [extracellular_0] + H+ [extracellular_0] ⇌ H+ [cytosol_0] + L-Phenylalanine [cytosol_0]
   Genes: unknown gene

57. Branched chain amino acid:H+ symporter (Leucine)
   H+ [extracellular_0] + L-Leucine [extracellular_0] ⇌ H+ [cytosol_0] + L-Leucine [cytosol_0]
   Genes: unknown gene

58. Cob(1)alamin transport via ABC system (periplasm), EC 3.6.3.33
   Cbl [extracellular_0] + ATP [cytosol_0] + H2O [cytosol_0] ⇌ H+ [cytosol_0] + ADP [cytosol_0] + Phosphate [cytosol_0] + Cbl [cytosol_0]
   Genes: unknown gene

59. L-asparagine transport in via proton symport
   H+ [extracellular_0] + L-Asparagine [extracellular_0] ⇌ L-Asparagine [cytosol_0] + H+ [cytosol_0]
   Genes: unknown gene

60. folate transport via proton simport
   Folate [extracellular_0] + H+ [extracellular_0] ⇌ Folate [cytosol_0] + H+ [cytosol_0]
   Genes: unknown gene

61. Pyridoxal transport
   Pyridoxal [extracellular_0] ⇌ Pyridoxal [cytosol_0]
   Genes: unknown gene

62. L-glutamine reversible transport via proton symport
   L-Glutamine [extracellular_0] + H+ [extracellular_0] ⇌ L-Glutamine [cytosol_0] + H+ [cytosol_0]
   Genes: unknown gene

63. Aspartate-H+ symport
   L-Aspartate [extracellular_0] + H+ [extracellular_0] ⇌ H+ [cytosol_0] + L-Aspartate [cytosol_0]
   Genes: unknown gene

64. L-cysteine reversible transport via proton symport
   H+ [extracellular_0] + L-Cysteine [extracellular_0] ⇌ H+ [cytosol_0] + L-Cysteine [cytosol_0]
   Genes: unknown gene

65. S adenosylmethionine permease SAM3
   S-Adenosyl-L-methionine [extracellular_0] + H+ [extracellular_0] ⇌ S-Adenosyl-L-methionine [cytosol_0] + H+ [cytosol_0]
   Genes: unknown gene

66. L-valine transport in via proton symport
   L-Valine [extracellular_0] + H+ [extracellular_0] ⇌ L-Valine [cytosol_0] + H+ [cytosol_0]
   Genes: unknown gene

67. L-tryptophan transport in via proton symport, EC 2.A.3.1.-
   L-Tryptophan [extracellular_0] + H+ [extracellular_0] ⇌ H+ [cytosol_0] + L-Tryptophan [cytosol_0]
   Genes: unknown gene

68. TYRt6, EC 2.A.3.1.-
   L-Tyrosine [extracellular_0] + H+ [extracellular_0] ⇌ H+ [cytosol_0] + L-Tyrosine [cytosol_0]
   Genes: unknown gene

69. glycine transport in/out via proton symport, EC 2.A.3.1.-
   Glycine [extracellular_0] + H+ [extracellular_0] ⇌ H+ [cytosol_0] + Glycine [cytosol_0]
   Genes: unknown gene

70. L-methionine reversible transport via proton symport
   L-Methionine [extracellular_0] + H+ [extracellular_0] ⇌ H+ [cytosol_0] + L-Methionine [cytosol_0]
   Genes: unknown gene

71. Nicotinate transport Plasma membrane
   Niacin [extracellular_0] ⇌ Niacin [cytosol_0]
   Genes: unknown gene

72. HISt2
   L-Histidine [extracellular_0] + H+ [extracellular_0] ⇌ L-Histidine [cytosol_0] + H+ [cytosol_0]
   Genes: unknown gene

73. Branched chain amino acid:H+ symporter (Isoleucine)
   L-Isoleucine [extracellular_0] + H+ [extracellular_0] ⇌ H+ [cytosol_0] + L-Isoleucine [cytosol_0]
   Genes: unknown gene

74. L lysine transport out via proton antiport reversible
   H+ [extracellular_0] + L-Lysine [cytosol_0] ⇌ L-Lysine [extracellular_0] + H+ [cytosol_0]
   Genes: unknown gene

75. Heme transport via ABC system
   ATP [cytosol_0] + H2O [cytosol_0] + Heme [extracellular_0] ⇌ Heme [cytosol_0] + Phosphate [cytosol_0] + ADP [cytosol_0] + H+ [cytosol_0]
   Genes: unknown gene

76. Pantothenate reversible transport via proton symport
   H+ [extracellular_0] + PAN [extracellular_0] ⇌ PAN [cytosol_0] + H+ [cytosol_0]
   Genes: unknown gene

77. SERt2, EC 2.A.42.-.-
   L-Serine [extracellular_0] + H+ [extracellular_0] ⇌ H+ [cytosol_0] + L-Serine [cytosol_0]
   Genes: unknown gene

78. THRt2
   L-Threonine [extracellular_0] + H+ [extracellular_0] ⇌ H+ [cytosol_0] + L-Threonine [cytosol_0]
   Genes: unknown gene

79. L-alanine transport in via proton symport
   H+ [extracellular_0] + L-Alanine [extracellular_0] ⇌ L-Alanine [cytosol_0] + H+ [cytosol_0]
   Genes: unknown gene

80. M-diaminopimelic acid ABC transport (periplasm), EC 7.4.2.-
   ATP [cytosol_0] + meso-2,6-Diaminopimelate [extracellular_0] + H2O [cytosol_0] → Phosphate [cytosol_0] + meso-2,6-Diaminopimelate [cytosol_0] + H+ [cytosol_0] + ADP [cytosol_0]
   Genes: unknown gene

81. CoA transporter
   CoA [extracellular_0] → CoA [cytosol_0]
   Genes: unknown gene

82. manganese transport in via proton symport, EC 2.A.55.-.-
   Mn2+ [extracellular_0] + H+ [extracellular_0] → H+ [cytosol_0] + Mn2+ [cytosol_0]
   Genes: unknown gene

83. L-arabinose transport via ABC system
   ATP [cytosol_0] + H2O [cytosol_0] + D-Arabinose [extracellular_0] → Phosphate [cytosol_0] + H+ [cytosol_0] + ADP [cytosol_0] + D-Arabinose [cytosol_0]
   Genes: unknown gene

84. Chlorideproton antiport
   H+ [cytosol_0] + 2 Cl- [extracellular_0] → H+ [extracellular_0] + 2 Cl- [cytosol_0]
   Genes: unknown gene

85. chorismate transport in/out via proton symport
   Chorismate [extracellular_0] + H+ [extracellular_0] → H+ [cytosol_0] + Chorismate [cytosol_0]
   Genes: unknown gene

86. ammonium transport out via K+ antiport
   K+ [extracellular_0] + NH3 [cytosol_0] → K+ [cytosol_0] + NH3 [extracellular_0]
   Genes: unknown gene

87. D-alanyl-D-alanine (DalaDala) transport via ABC system (periplasm), EC 3.6.3.23
   ATP [cytosol_0] + H2O [cytosol_0] + Ala-Ala [extracellular_0] → Phosphate [cytosol_0] + ADP [cytosol_0] + H+ [cytosol_0] + Ala-Ala [cytosol_0]
   Genes: unknown gene

88. sulfate transport in via proton symport, EC 2.A.53.-.-
   H+ [extracellular_0] + Sulfate [extracellular_0] → H+ [cytosol_0] + Sulfate [cytosol_0]
   Genes: unknown gene

89. NADH dehydrogenase (demethylmenaquinone-8 & 2.8 protons), EC 1.6.5.3
   2-Demethylmenaquinol 8 [cytosol_0] + 2.8 H+ [extracellular_0] + NAD [cytosol_0] → 2-Demethylmenaquinone 8 [cytosol_0] + 3.8 H+ [cytosol_0] + NADH [cytosol_0]
   Genes: unknown gene

90. calcium transport in/out via proton antiporter, EC 2.A.19.-.-
   Ca2+ [extracellular_0] + H+ [cytosol_0] → H+ [extracellular_0] + Ca2+ [cytosol_0]
   Genes: unknown gene

91. zinc transport via ABC system, EC 3.A.1.15.-, 7.2.2.s
   H2O [cytosol_0] + Zn2+ [extracellular_0] + ATP [cytosol_0] → ADP [cytosol_0] + H+ [cytosol_0] + Zn2+ [cytosol_0] + Phosphate [cytosol_0]
   Genes: unknown gene

92. 1,2 diacylglycerol transport via flipping (periplasm to cytoplasm, n-C18:0)
   1,2-Diacyl-sn-glycerol dioctadecanoyl [extracellular_0] → 1,2-Diacyl-sn-glycerol dioctadecanoyl [cytosol_0]
   Genes: unknown gene

93. Fatty acid (dodecanoate) transport via facilitated irreversible diffusion (extracellular to periplasm)
   ddca [extracellular_0] → ddca [cytosol_0]
   Genes: unknown gene

94. GTP transport via diffusion (extracellular to periplasm)
   GTP [extracellular_0] → GTP [cytosol_0]
   Genes: unknown gene

95. GABA specific permease
   5-Aminolevulinate [extracellular_0] + H+ [extracellular_0] → 5-Aminolevulinate [cytosol_0] + H+ [cytosol_0]
   Genes: unknown gene

96. S-Adenosyl-L-homocysteine transporter
   S-Ribosylhomocysteine [cytosol_0] → S-Ribosylhomocysteine [extracellular_0]
   Genes: unknown gene

97. cobalt (Co+2) transport out via proton antiport (periplasm)
   Co2+ [extracellular_0] + H+ [cytosol_0] → H+ [extracellular_0] + Co2+ [cytosol_0]
   Genes: unknown gene

98. 4-Hydroxybenzoate transport via proton symport
   H+ [extracellular_0] + 4-Hydroxybenzoate [extracellular_0] → H+ [cytosol_0] + 4-Hydroxybenzoate [cytosol_0]
   Genes: unknown gene

99. Tetradecanoate transport via proton symport
   H+ [extracellular_0] + Myristic acid [extracellular_0] → H+ [cytosol_0] + Myristic acid [cytosol_0]
   Genes: unknown gene

100. Transport of thymidine extracellular
   H+ [extracellular_0] + Thymidine [extracellular_0] → Thymidine [cytosol_0] + H+ [cytosol_0]
   Genes: unknown gene

101. AMP transport in/out via proton symport
   H+ [extracellular_0] + AMP [extracellular_0] → AMP [cytosol_0] + H+ [cytosol_0]
   Genes: unknown gene

102. UMP transport in via proton symport
   H+ [extracellular_0] + UMP [extracellular_0] → H+ [cytosol_0] + UMP [cytosol_0]
   Genes: unknown gene

103. Copper transporting ATPase, EC 3.6.3.-, 3.6.3.4, 3.A.3.-.-
   H2O [cytosol_0] + ATP [cytosol_0] + Cu2+ [cytosol_0] → ADP [cytosol_0] + Phosphate [cytosol_0] + Cu2+ [extracellular_0] + H+ [cytosol_0]
   Genes: Mycoplasmoidaceae_MAG_02__testmultiplegenomes.RAST.CDS.562

104. Copper transport via ABC system
   H2O [cytosol_0] + ATP [cytosol_0] + Cu2+ [extracellular_0] → ADP [cytosol_0] + Phosphate [cytosol_0] + Cu2+ [cytosol_0] + H+ [cytosol_0]
   Genes: Mycoplasmoidaceae_MAG_02__testmultiplegenomes.RAST.CDS.562

105. cytochrome-c reductase (ubiquinol: 2 protons)
   Ubiquinol-8 [cytosol_0] + 2 Cytochrome-C-ox [cytosol_0] → 2 Cytochrome-C-red [cytosol_0] + 2 H+ [extracellular_0] + Ubiquinone-8 [cytosol_0]
   Genes: unknown gene

106. cytochrome-c oxidase (2 protons translocated)
   6 H+ [cytosol_0] + 0.5 O2 [cytosol_0] + Cytochrome-C-red [cytosol_0] → Cytochrome-C-ox [cytosol_0] + 4 H+ [extracellular_0] + H2O [cytosol_0]
   Genes: unknown gene

107. sul00010_c0
   2 Cytochrome-C-ox [cytosol_0] + 3 H+ [cytosol_0] + Formate [cytosol_0] → CO2 [cytosol_0] + H+ [extracellular_0] + 2 Cytochrome-C-red [cytosol_0]
   Genes: unknown gene

108. spermidine transport via ABC system, EC 3.6.3.31
   H2O [cytosol_0] + ATP [cytosol_0] + Spermidine [extracellular_0] → ADP [cytosol_0] + Phosphate [cytosol_0] + H+ [cytosol_0] + Spermidine [cytosol_0]
   Genes: Mycoplasmoidaceae_MAG_02__testmultiplegenomes.RAST.CDS.840

109. spermidine transport in via proton antiport
   H+ [extracellular_0] + Spermidine [cytosol_0] ⇌ H+ [cytosol_0] + Spermidine [extracellular_0]
   Genes: unknown gene